Pyruvate metabolism in Escherichia coli P0305260 8
Subsystem of AGORA2 Escherichia coli P0305260 8, a genome-scale metabolic model of Escherichia coli P0305260 8, version 2.01. It holds 24 reactions and 36 genes.

1. acetaldehyde dehydrogenase (acetylating) (ACALD), EC 1.2.1.10
   Acetaldehyde + CoA + NAD+ ⇌ Acetyl-CoA + H+ + NADH  (cytosol)
   Genes: ECP03052608_RS09520 or ECP03052608_RS15025
   MetaNetX MNXR353

2. Acetyl-CoA:carbon-dioxide ligase (ADP-forming) (ACCOACL), EC 6.4.1.2
   Acetyl-CoA + Carboxybiotin-carboxyl-carrier protein → Holocarboxylase (biotin covalent bound to Lys residue of apoC) + Malonyl-CoA  (cytosol)
   Genes: ECP03052608_RS20740 and ECP03052608_RS0123710
   MetaNetX MNXR48676

3. Pyruvate-flavodoxin oxidoreductase (EC 1.2.7.-) (POR4), EC 1.2.7.1
   Acetyl-CoA + CO2 + Reduced ferredoxin ⇌ CoA + Oxidized ferredoxin + H+ + Pyruvate  (cytosol)
   Genes: ECP03052608_RS14465
   MetaNetX MNXR84837

4. D-Lactate Dehydrogenase (LDH_D), EC 1.1.1.28
   D-lactate + NAD+ ⇌ H+ + NADH + Pyruvate  (cytosol)
   Genes: ECP03052608_RS11030 or ECP03052608_RS14455
   Rhea 16372; KEGG R00704; MetaNetX MNXR101037

5. pyruvate formate lyase (PFL), EC 2.3.1.54
   CoA + Pyruvate → Acetyl-CoA + Formate  (cytosol)
   Genes: (ECP03052608_RS17210 or ECP03052608_RS16745 or ECP03052608_RS02265 or ECP03052608_RS06345) or (ECP03052608_RS16750 or ECP03052608_RS17205 or ECP03052608_RS02260)
   MetaNetX MNXR4175

6. phosphotransacetylase (PTAr), EC 2.3.1.8
   Acetyl-CoA + phosphate ⇌ Acetyl phosphate + CoA  (cytosol)
   Genes: ECP03052608_RS10210
   MetaNetX MNXR4502

7. acetate kinase (ACKr), EC 2.7.2.1
   Acetate + ATP ⇌ Acetyl phosphate + ADP  (cytosol)
   Genes: ECP03052608_RS06340 or ECP03052608_RS10215
   MetaNetX MNXR390

8. acylphosphatase (2) (ACYP_2), EC 3.6.1.7
   Acetyl phosphate + H2O → Acetate + H+ + phosphate  (cytosol)
   Genes: ECP03052608_RS16425
   MetaNetX MNXR461

9. Formate-hydrogen lyase (FHL), EC 1.2.1.2, 1.12.1.2
   Formate + H+ → CO2 + Hydrogen  (cytosol)
   MetaNetX MNXR68996

10. pyruvate oxidase (POX), EC 1.2.2.2
   H2O + Pyruvate + Ubiquinone-8 → Acetate + CO2 + Ubiquinol-8  (cytosol)
   Genes: ECP03052608_RS16900
   MetaNetX MNXR55841

11. 2-Oxogluterate synthase (AKGS), EC 1.2.4.2, 1.8.1.4, 2.3.1.61
   CO2 + NADH + Succinyl-CoA → 2-Oxoglutarate + CoA + NAD+  (cytosol)
   Genes: ECP03052608_RS18100 or ECP03052608_RS18095
   MetaNetX MNXR595

12. alcohol dehydrogenase (glycerol) (ALCD19), EC 1.1.1.1
   D-Glyceraldehyde + H+ + NADH ⇌ Glycerol + NAD+  (cytosol)
   Genes: ECP03052608_RS00685 or ECP03052608_RS15025 or ECP03052608_RS13995 or ECP03052608_RS19780 or ECP03052608_RS04110
   MetaNetX MNXR68334

13. Lactaldehyde Dehydrogenase (LCADi), EC 1.2.1.22
   H2O + (S)-lactaldehyde + NAD+ → 2 H+ + L-lactate + NADH  (cytosol)
   Genes: ECP03052608_RS04115 or ECP03052608_RS14405
   Rhea 14280; KEGG R01446; MetaNetX MNXR101018

14. L-Lactate dehydrogenase, irreversible (L_LACD)
   2 Ferricytochrome c + L-lactate → 2 Ferrocytochrome C + 2 H+ + Pyruvate  (cytosol)
   Genes: ECP03052608_RS04035

15. L-Lactate dehydrogenase (ubiquinone) (L_LACD2), EC 1.1.2.3
   L-lactate + Ubiquinone-8 → Pyruvate + Ubiquinol-8  (cytosol)
   Genes: ECP03052608_RS04035
   MetaNetX MNXR55668

16. L-Lactate dehydrogenase (menaquinone) (L_LACD3), EC 1.1.2.3
   L-lactate + Menaquinone 8 → Menaquinol 8 + Pyruvate  (cytosol)
   Genes: ECP03052608_RS04035
   MetaNetX MNXR69304

17. Malic Enzyme (NADP) (ME2), EC 1.1.1.40
   L-malate + NADP+ → CO2 + NADPH + Pyruvate  (cytosol)
   Genes: ECP03052608_RS09480
   Rhea 18256; KEGG R00216; MetaNetX MNXR101443

18. phosphoenolpyruvate carboxylase, reversible (PPCr), EC 4.1.1.31
   H+ + Oxaloacetate + phosphate ⇌ CO2 + H2O + Phosphoenolpyruvate  (cytosol)
   Genes: ECP03052608_RS02240
   MetaNetX MNXR4381

19. Dihydroxyacetone phosphotransferase (DHAPT), EC 2.7.1.121
   glycerone + Phosphoenolpyruvate → Dihydroxyacetone phosphate + Pyruvate  (cytosol)
   Genes: ECP03052608_RS15230 or ECP03052608_RS15230 or ECP03052608_RS15230 or ECP03052608_RS15225 or ECP03052608_RS15230 or ECP03052608_RS15220
   MetaNetX MNXR1539

20. Methylglyoxal Synthase (MGSA), EC 4.2.3.3
   Dihydroxyacetone phosphate → methylglyoxal + phosphate  (cytosol)
   Genes: ECP03052608_RS16455
   Rhea 17940; KEGG R01016; MetaNetX MNXR101551

21. Lactoylglutathione Lyase (LGTHL), EC 4.4.1.5
   Reduced glutathione + methylglyoxal → (R)-S-lactoylglutathionate(1-)  (cytosol)
   Genes: ECP03052608_RS13205
   Rhea 19072; KEGG R02530; MetaNetX MNXR100355

22. Hydroxyacylglutathione Hydrolase (GLYOX), EC 3.1.2.6
   H2O + (R)-S-lactoylglutathionate(1-) → Reduced glutathione + H+ + D-lactate  (cytosol)
   Genes: ECP03052608_RS20610
   Rhea 25248; KEGG R01736; MetaNetX MNXR100353

23. D-Lactate dehydrogenase irreversible (D_LACD), EC 1.1.2.4, 1.1.2.5
   2 Ferricytochrome c + D-lactate → 2 Ferrocytochrome C + 2 H+ + Pyruvate  (cytosol)
   Genes: ECP03052608_RS14455 or ECP03052608_RS11030
   MetaNetX MNXR68632

24. D-lactate dehydrogenase (LDH_D2), EC 1.1.2.4
   D-lactate + Ubiquinone-8 → Pyruvate + Ubiquinol-8  (cytosol)
   Genes: ECP03052608_RS14455 or ECP03052608_RS11030
   MetaNetX MNXR69308